A. niger genome-scale model (spabinger/memosys): Oxalic acid
Organism: Saccharomyces cerevisiae
3 reactions.

reaction | equation | compartment | EC | gene rule | PMID
r56: Oxaloacetate acetylhydrolase (oahA) | Water + Oxaloacetate → Acetate + Oxalate | cytoplasm | 3.7.1.1 | - | -
r57: Oxalate decarboxylase | Oxalate → Carbon dioxide + Formate | cytoplasm | 4.1.1.2 | - | -
r58: Oxalate decarboxylase | Oxalate → Carbon dioxide + Formate | extracellular | 4.1.1.2 | - | -